Lactobacillus zeae DSM 20178 = KCTC 3804 (Tjmoutinho/Lactobacillus): Galactose metabolism
Organism: Lacticaseibacillus zeae DSM 20178 = KCTC 3804
18 reactions and 28 genes.
The model file names no subsystems; reactions are grouped by the subsystem or pathway that their identifiers have in BiGG, VMH, KEGG or MetaCyc, so a group may be only a fragment of its pathway.

1. D-Galactonate hydro-lyase, EC 4.2.1.6
   D-Galactonate → H2O + 2-Dehydro-3-deoxy-D-galactonate  (cytosol)
   Genes: (1423816_._3_._peg_._2543 or 1423816_._3_._peg_._2930) or (1423816_._3_._peg_._2543 or 1423816_._3_._peg_._2930)

2. UDPglucose 4-epimerase, EC 5.1.3.2
   UDP-glucose ⇌ UDP-galactose  (cytosol)
   Genes: 1423816_._3_._peg_._1297 or 1423816_._3_._peg_._2698

3. UDP-D-galactopyranose furanomutase, EC 5.4.99.9
   UDP-galactose ⇌ UDP-D-galacto-1,4-furanose  (cytosol)
   Genes: 1423816_._3_._peg_._1908

4. UTP:alpha-D-galactose-1-phosphate uridylyltransferase, EC 2.7.7.10
   UTP + D-Galactose 1-phosphate ⇌ PPi + UDP-galactose  (cytosol)
   Genes: 1423816_._3_._peg_._2697

5. Galactitol-1-phosphate:NAD oxidoreductase, EC 1.1.1.-, 1.1.1.251
   NAD + Galactitol 1-phosphate ⇌ NADH + H+ + D-Tagatose 6-phosphate  (cytosol)
   Genes: (1423816_._3_._peg_._2378 or 1423816_._3_._peg_._2379) or (1423816_._3_._peg_._2378 or 1423816_._3_._peg_._2379)

6. UTP:D-Tagatose 6-phosphate 1-phosphotransferase, EC 2.7.1.11
   UTP + D-Tagatose 6-phosphate ⇌ UDP + H+ + D-Tagatose 1,6-biphosphate  (cytosol)
   Genes: 1423816_._3_._peg_._2817

7. CTP:D-Tagatose 6-phosphate 1-phosphotransferase, EC 2.7.1.11
   CTP + D-Tagatose 6-phosphate ⇌ H+ + CDP + D-Tagatose 1,6-biphosphate  (cytosol)
   Genes: 1423816_._3_._peg_._2817

8. ATP:D-tagatose-6-phosphate 1-phosphotransferase, EC 2.7.1.11, 2.7.1.144, 2.7.1.56
   ATP + D-Tagatose 6-phosphate ⇌ ADP + H+ + D-Tagatose 1,6-biphosphate  (cytosol)
   Genes: ((1423816_._3_._peg_._2514 or 1423816_._3_._peg_._2685 or 1423816_._3_._peg_._2878) and 1423816_._3_._peg_._376) or 1423816_._3_._peg_._361 or 1423816_._3_._peg_._2817 or 1423816_._3_._peg_._2699

9. ITP:D-Tagatose 6-phosphate 1-phosphotransferase, EC 2.7.1.11
   ITP + D-Tagatose 6-phosphate ⇌ H+ + IDP + D-Tagatose 1,6-biphosphate  (cytosol)
   Genes: 1423816_._3_._peg_._2817

10. D-tagatose 1,6-bisphosphate D-glyceraldehyde-3-phosphate-lyase (glycerone-phosphate-forming), EC 4.1.2.40
   D-Tagatose 1,6-biphosphate ⇌ Glycerone-phosphate + Glyceraldehyde3-phosphate  (cytosol)
   Genes: 1423816_._3_._peg_._2449 or 1423816_._3_._peg_._2684

11. D-Galactose 6-phosphate ketol-isomerase, EC 5.3.1.26
   6-Phospho-D-galactose ⇌ D-Tagatose 6-phosphate  (cytosol)
   Genes: (1423816_._3_._peg_._2091 or 1423816_._3_._peg_._2682) or (1423816_._3_._peg_._2092 or 1423816_._3_._peg_._2683)

12. a-galactosidase (stachyose), EC 3.2.1.22
   H2O + Stachyose → Galactose + Melitose  (cytosol)
   Genes: 1423816_._3_._peg_._1935 or 1423816_._3_._peg_._2228

13. melibiose galactohydrolase, EC 3.2.1.22
   H2O + Melibiose ⇌ D-Glucose + Galactose  (cytosol)
   Genes: 1423816_._3_._peg_._1935 or 1423816_._3_._peg_._2228

14. ATP:D-galactose 1-phosphotransferase, EC 2.7.1.6
   ATP + Galactose ⇌ ADP + H+ + D-Galactose 1-phosphate  (cytosol)
   Genes: 1423816_._3_._peg_._2699

15. Raffinose galactohydrolase, EC 3.2.1.22
   H2O + Melitose → Sucrose + Galactose  (cytosol)
   Genes: 1423816_._3_._peg_._1935 or 1423816_._3_._peg_._2228

16. sucrose glucohydrolase, EC 3.2.1.10, 3.2.1.20, 3.2.1.48
   H2O + Sucrose → D-Glucose + D-Fructose  (cytosol)
   Genes: (1423816_._3_._peg_._1106 or 1423816_._3_._peg_._2002) or (1423816_._3_._peg_._2489 or 1423816_._3_._peg_._2556)

17. Lactose 6-phosphate 6-phosphogalactohydrolase, EC 3.2.1.85
   H2O + Lactose-6-phosphate → beta-D-Glucose + 6-Phospho-D-galactose  (cytosol)
   Genes: 1423816_._3_._peg_._2317

18. rxn03838, EC 3.2.1.22
   H2O + Manninotriose → Galactose + Melibiose  (cytosol)
   Genes: 1423816_._3_._peg_._1935 or 1423816_._3_._peg_._2228